# Biosynthesis of secondary metabolites - Thiocystis violascens (part 2 of 3)
KEGG pathway tvi01110
Organism: Thiocystis violascens (Prokaryotes > Bacteria > other Gammaproteobacteria > Thiocystis)
Projected from a reference pathway through KEGG orthologs, so not all of it need apply to this organism.

dTDP-L-Rha biosynthesis, Glc-1P => dTDP-L-Rha (module M00793, complete in this genome)
Step 1: D-Glucose 1-phosphate <=> dTDP-glucose. dTTP + D-Glucose 1-phosphate <=> Diphosphate + dTDP-glucose (R02328, EC 2.7.7.24). Catalysed by glucose-1-phosphate thymidylyltransferase: Thivi_3705.
Step 2: dTDP-glucose <=> dTDP-4-oxo-6-deoxy-D-glucose. dTDP-glucose <=> dTDP-4-oxo-6-deoxy-D-glucose + H2O (R06513, EC 4.2.1.46). Catalysed by dTDP-glucose 4,6-dehydratase: Thivi_3704.
Step 3: dTDP-4-oxo-6-deoxy-D-glucose <=> dTDP-4-dehydro-beta-L-rhamnose (R06514, EC 5.1.3.13). Catalysed by dTDP-4-dehydrorhamnose 3,5-epimerase: Thivi_0885, Thivi_3706.
Step 4: dTDP-4-dehydro-beta-L-rhamnose <=> dTDP-L-rhamnose. dTDP-L-rhamnose + NADP+ <=> dTDP-4-dehydro-beta-L-rhamnose + NADPH + H+ (R02777, EC 1.1.1.133). Catalysed by dTDP-4-dehydrorhamnose reductase: Thivi_3707.

C10-C20 isoprenoid biosynthesis, bacteria (module M00364, complete in this genome)
Step 1: Dimethylallyl diphosphate + Isopentenyl diphosphate <=> Geranyl diphosphate. Dimethylallyl diphosphate + Isopentenyl diphosphate <=> Diphosphate + Geranyl diphosphate (R01658, EC 2.5.1.1). Catalysed by geranylgeranyl diphosphate synthase, type II: Thivi_2014, Thivi_4010.
Step 2: Geranyl diphosphate + Isopentenyl diphosphate <=> trans,trans-Farnesyl diphosphate. Geranyl diphosphate + Isopentenyl diphosphate <=> Diphosphate + trans,trans-Farnesyl diphosphate (R02003, EC 2.5.1.10). Catalysed by geranylgeranyl diphosphate synthase, type II: Thivi_2014, Thivi_4010.
Step 3: trans,trans-Farnesyl diphosphate + Isopentenyl diphosphate <=> Geranylgeranyl diphosphate. trans,trans-Farnesyl diphosphate + Isopentenyl diphosphate <=> Diphosphate + Geranylgeranyl diphosphate (R02061, EC 2.5.1.29). Catalysed by geranylgeranyl diphosphate synthase, type II: Thivi_2014, Thivi_4010.

Menaquinone biosynthesis, chorismate (+ polyprenyl-PP) => menaquinol (module M00116, partly present)
Step 1: Chorismate <=> Isochorismate (R01717, EC 5.4.4.2). Catalysed by menaquinone-specific isochorismate synthase: Thivi_3156.
Step 2: Isochorismate <=> 2-Succinyl-5-enolpyruvyl-6-hydroxy-3-cyclohexene-1-carboxylate. Isochorismate + 2-Oxoglutarate <=> 2-Succinyl-5-enolpyruvyl-6-hydroxy-3-cyclohexene-1-carboxylate + CO2 (R08165, EC 2.2.1.9). Catalysed by 2-succinyl-5-enolpyruvyl-6-hydroxy-3-cyclohexene-1-carboxylate synthase: Thivi_3155.
Step 3: 2-Succinyl-5-enolpyruvyl-6-hydroxy-3-cyclohexene-1-carboxylate <=> (1R,6R)-6-Hydroxy-2-succinylcyclohexa-2,4-diene-1-carboxylate. 2-Succinyl-5-enolpyruvyl-6-hydroxy-3-cyclohexene-1-carboxylate <=> (1R,6R)-6-Hydroxy-2-succinylcyclohexa-2,4-diene-1-carboxylate + Pyruvate (R08166, EC 4.2.99.20). Catalysed by 2-succinyl-6-hydroxy-2,4-cyclohexadiene-1-carboxylate synthase: Thivi_4014.
Step 4: (1R,6R)-6-Hydroxy-2-succinylcyclohexa-2,4-diene-1-carboxylate <=> 2-Succinylbenzoate. 2-Succinylbenzoate + H2O <=> (1R,6R)-6-Hydroxy-2-succinylcyclohexa-2,4-diene-1-carboxylate (R04031, EC 4.2.1.113). Catalysed by o-succinylbenzoate synthase: Thivi_2435.
Step 5: 2-Succinylbenzoate <=> 2-Succinylbenzoyl-CoA. ATP + 2-Succinylbenzoate + CoA <=> AMP + Diphosphate + 2-Succinylbenzoyl-CoA (R04030, EC 6.2.1.26). Catalysed by o-succinylbenzoate---CoA ligase: Thivi_2398.
Step 6: 2-Succinylbenzoyl-CoA <=> 1,4-Dihydroxy-2-naphthoyl-CoA. 2-Succinylbenzoyl-CoA <=> 1,4-Dihydroxy-2-naphthoyl-CoA + H2O (R07263, EC 4.1.3.36). Catalysed by naphthoate synthase: Thivi_2437.
Step 7: 1,4-Dihydroxy-2-naphthoyl-CoA <=> 1,4-Dihydroxy-2-naphthoate. 1,4-Dihydroxy-2-naphthoyl-CoA + H2O <=> 1,4-Dihydroxy-2-naphthoate + CoA (R07262, EC 3.1.2.28). Catalysed by 1,4-dihydroxy-2-naphthoyl-CoA hydrolase: Thivi_1876.
Step 8: 1,4-Dihydroxy-2-naphthoate + all-trans-Polyprenyl diphosphate <=> Demethylmenaquinol. all-trans-Polyprenyl diphosphate + 1,4-Dihydroxy-2-naphthoate <=> Demethylmenaquinol + Diphosphate + CO2 (R10757, EC 2.5.1.74). Catalysed by 1,4-dihydroxy-2-naphthoate polyprenyltransferase: Thivi_2436.
Step 9: Demethylmenaquinol <=> Menaquinol. Demethylmenaquinol + S-Adenosyl-L-methionine <=> Menaquinol + S-Adenosyl-L-homocysteine (R09736, EC 2.1.1.163). Catalysed by demethylmenaquinone methyltransferase / 2-methoxy-6-polyprenyl-1,4-benzoquinol methylase: Thivi_1732, Thivi_2246.

Lysine biosynthesis, DAP aminotransferase pathway, aspartate => lysine (module M00527, partly present)
Step 1: L-Aspartate <=> 4-Phospho-L-aspartate. ATP + L-Aspartate <=> ADP + 4-Phospho-L-aspartate (R00480, EC 2.7.2.4). Catalysed by aspartate kinase: Thivi_0743.
Step 2: 4-Phospho-L-aspartate <=> L-Aspartate 4-semialdehyde. L-Aspartate 4-semialdehyde + Orthophosphate + NADP+ <=> 4-Phospho-L-aspartate + NADPH + H+ (R02291, EC 1.2.1.11). Catalysed by aspartate-semialdehyde dehydrogenase: Thivi_0921.
Step 3: L-Aspartate 4-semialdehyde <=> (2S,4S)-4-Hydroxy-2,3,4,5-tetrahydrodipicolinate. L-Aspartate 4-semialdehyde + Pyruvate <=> (2S,4S)-4-Hydroxy-2,3,4,5-tetrahydrodipicolinate + H2O (R10147, EC 4.3.3.7). Catalysed by 4-hydroxy-tetrahydrodipicolinate synthase: Thivi_3926.
Step 4: (2S,4S)-4-Hydroxy-2,3,4,5-tetrahydrodipicolinate <=> 2,3,4,5-Tetrahydrodipicolinate. 2,3,4,5-Tetrahydrodipicolinate + NAD+ + H2O <=> (2S,4S)-4-Hydroxy-2,3,4,5-tetrahydrodipicolinate + NADH + H+ (R04198, EC 1.17.1.8). Catalysed by 4-hydroxy-tetrahydrodipicolinate reductase: Thivi_4599. Alternatively: 2,3,4,5-Tetrahydrodipicolinate + NADP+ + H2O <=> (2S,4S)-4-Hydroxy-2,3,4,5-tetrahydrodipicolinate + NADPH + H+ (R04199, EC 1.17.1.8). Catalysed by 4-hydroxy-tetrahydrodipicolinate reductase: Thivi_4599.
Step 5: 2,3,4,5-Tetrahydrodipicolinate <=> LL-2,6-Diaminoheptanedioate. Reaction R07613. No gene is listed for this step.
Step 6: LL-2,6-Diaminoheptanedioate <=> meso-2,6-Diaminoheptanedioate (R02735, EC 5.1.1.7). Catalysed by diaminopimelate epimerase: Thivi_2388.
Step 7: meso-2,6-Diaminoheptanedioate <=> L-Lysine. meso-2,6-Diaminoheptanedioate <=> L-Lysine + CO2 (R00451, EC 4.1.1.20). Catalysed by diaminopimelate decarboxylase: Thivi_2386.

Glyoxylate cycle (module M00012, partly present)
Step 1: Acetyl-CoA + Oxaloacetate <=> Citrate. Citrate + CoA <=> Acetyl-CoA + H2O + Oxaloacetate (R00351, EC 2.3.3.1, 2.3.3.5). Catalysed by citrate synthase: Thivi_0521, Thivi_2850; 2-methylcitrate synthase: Thivi_3241.
Step 2: Citrate <=> cis-Aconitate. Citrate <=> cis-Aconitate + H2O (R01325, EC 4.2.1.3). Catalysed by aconitate hydratase: Thivi_1892.
Step 3: cis-Aconitate <=> Isocitrate. Isocitrate <=> cis-Aconitate + H2O (R01900, EC 4.2.1.3). Catalysed by aconitate hydratase: Thivi_1892.
Step 4: Isocitrate <=> Glyoxylate. Isocitrate <=> Succinate + Glyoxylate (R00479, EC 4.1.3.1). Catalysed by isocitrate/methylisocitrate lyase: Thivi_3995.
Step 5: Acetyl-CoA + Glyoxylate <=> (S)-Malate. (S)-Malate + CoA <=> Acetyl-CoA + H2O + Glyoxylate (R00472, EC 2.3.3.9). Catalysed by malate synthase: Thivi_2151.
Step 6: (S)-Malate <=> Oxaloacetate. Reaction R00342. No gene is listed for this step.

Threonine biosynthesis, aspartate => homoserine => threonine (module M00018, partly present)
Step 1: L-Aspartate <=> 4-Phospho-L-aspartate. Reaction R00480 (Thivi_0743), as in step 1 of module M00527.
Step 2: 4-Phospho-L-aspartate <=> L-Aspartate 4-semialdehyde. Reaction R02291 (Thivi_0921), as in step 2 of module M00527.
Step 3: L-Aspartate 4-semialdehyde <=> L-Homoserine. L-Homoserine + NAD+ <=> L-Aspartate 4-semialdehyde + NADH + H+ (R01773, EC 1.1.1.3). Catalysed by homoserine dehydrogenase: Thivi_0004. Alternatively: L-Homoserine + NADP+ <=> L-Aspartate 4-semialdehyde + NADPH + H+ (R01775, EC 1.1.1.3). Catalysed by homoserine dehydrogenase: Thivi_0004.
Step 4: L-Homoserine <=> O-Phospho-L-homoserine. Reaction R01771. No gene is listed for this step.
Step 5: O-Phospho-L-homoserine <=> L-Threonine. O-Phospho-L-homoserine + H2O <=> L-Threonine + Orthophosphate (R01466, EC 4.2.3.1). Catalysed by threonine synthase: Thivi_0249.

Ornithine-ammonia cycle (module M00978, partly present)
Step 1: Ammonia <=> L-Glutamine. ATP + L-Glutamate + Ammonia <=> ADP + Orthophosphate + L-Glutamine (R00253, EC 6.3.1.2). Catalysed by glutamine synthetase: Thivi_2797.
Step 2: L-Glutamine <=> Carbamoyl phosphate. 2 ATP + L-Glutamine + HCO3- + H2O <=> 2 ADP + Orthophosphate + L-Glutamate + Carbamoyl phosphate (R00575, EC 6.3.5.5). Catalysed by carbamoyl-phosphate synthase large subunit: Thivi_1769; carbamoyl-phosphate synthase small subunit: Thivi_1770.
Step 3: Carbamoyl phosphate <=> L-Citrulline. Carbamoyl phosphate + L-Ornithine <=> Orthophosphate + L-Citrulline (R01398, EC 2.1.3.3). Catalysed by ornithine carbamoyltransferase: Thivi_1870.
Step 4: L-Citrulline <=> N-(L-Arginino)succinate. ATP + L-Citrulline + L-Aspartate <=> AMP + Diphosphate + N-(L-Arginino)succinate (R01954, EC 6.3.4.5). Catalysed by argininosuccinate synthase: Thivi_2666.
Step 5: N-(L-Arginino)succinate <=> L-Arginine. N-(L-Arginino)succinate <=> Fumarate + L-Arginine (R01086, EC 4.3.2.1). Catalysed by argininosuccinate lyase: Thivi_2221.
Step 6: L-Arginine <=> CO2 + Ammonia. Reaction R13308. No gene is listed for this step.

Trehalose biosynthesis, D-glucose-1P => trehalose (module M00565, partly present)
Step 1: D-Glucose 1-phosphate <=> ADP-glucose. ATP + D-Glucose 1-phosphate <=> Diphosphate + ADP-glucose (R00948, EC 2.7.7.27). Catalysed by glucose-1-phosphate adenylyltransferase: Thivi_2900, Thivi_4327, Thivi_4500.
Step 2: ADP-glucose <=> Amylose. ADP-glucose + Amylose <=> ADP + Amylose (R02421, EC 2.4.1.21). Catalysed by starch synthase: Thivi_0102, Thivi_3276, Thivi_4486.
Step 3: Amylose <=> Starch (R02110, EC 2.4.1.18). Catalysed by 1,4-alpha-glucan branching enzyme: Thivi_2901.
Step 4: Starch <=> Maltodextrin. Starch + n H2O <=> (n+1) Maltodextrin (R11261, EC 3.2.1.68). Catalysed by isoamylase: Thivi_1749, Thivi_4626.
Step 5: Maltodextrin <=> 1-alpha-D-[(1->4)-alpha-D-Glucosyl](n-1)-alpha-D-glucopyranoside. Reaction R01824. No gene is listed for this step.
Step 6: 1-alpha-D-[(1->4)-alpha-D-Glucosyl](n-1)-alpha-D-glucopyranoside <=> alpha,alpha-Trehalose. Reaction R11256. No gene is listed for this step.

Further reactions
* Acetyl-CoA <=> Acetoacetyl-CoA. 2 Acetyl-CoA <=> CoA + Acetoacetyl-CoA (R00238, EC 2.3.1.9). Catalysed by acetyl-CoA C-acetyltransferase: Thivi_3439.
* trans-Anhydromevalonate 5-phosphate <=> Isopentenyl phosphate. trans-Anhydromevalonate 5-phosphate <=> Isopentenyl phosphate + CO2 (R12895, EC 4.1.1.126). Catalysed by flavin prenyltransferase: Thivi_3617.
* D-Ribulose 1,5-bisphosphate <=> 2-Phosphoglycolate + 3-Phospho-D-glycerate. D-Ribulose 1,5-bisphosphate + Oxygen <=> 3-Phospho-D-glycerate + 2-Phosphoglycolate (R03140, EC 4.1.1.39). Catalysed by ribulose-bisphosphate carboxylase large chain: Thivi_1570, Thivi_1992, Thivi_4238; ribulose-bisphosphate carboxylase small chain: Thivi_1571.
* 2-Phosphoglycolate <=> Glycolate. 2-Phosphoglycolate + H2O <=> Glycolate + Orthophosphate (R01334, EC 3.1.3.18). Catalysed by phosphoglycolate phosphatase: Thivi_0209, Thivi_0531, Thivi_2189, Thivi_3478.
* Glycolate + Oxygen <=> Glyoxylate + Hydrogen peroxide (R00475, EC 1.1.3.15). Catalysed by glycolate dehydrogenase FAD-linked subunit: Thivi_1576; glycolate dehydrogenase FAD-binding subunit: Thivi_0674; glycolate dehydrogenase iron-sulfur subunit: Thivi_0675, Thivi_3597.
* Glycine <=> L-Serine. 5,10-Methylenetetrahydrofolate + Glycine + H2O <=> Tetrahydrofolate + L-Serine (R00945, EC 2.1.2.1). Catalysed by glycine hydroxymethyltransferase: Thivi_1030.
* Hydroxypyruvate <=> D-Glycerate. D-Glycerate + NAD+ <=> Hydroxypyruvate + NADH + H+ (R01388, EC 1.1.1.29). Catalysed by glycerate dehydrogenase: Thivi_1421, Thivi_1523.
* Glycine <=> Ammonia. Glycine + Tetrahydrofolate + NAD+ <=> 5,10-Methylenetetrahydrofolate + Ammonia + CO2 + NADH + H+ (R01221, EC 1.4.1.27). Catalysed by glycine cleavage system P protein (glycine dehydrogenase) subunit 1: Thivi_1840; glycine cleavage system P protein (glycine dehydrogenase) subunit 2: Thivi_1842; dihydrolipoyl dehydrogenase: Thivi_0001, Thivi_3404; glycine cleavage system T protein (aminomethyltransferase): Thivi_1838; glycine cleavage system H protein: Thivi_1839.
* D-Fructose 6-phosphate <=> D-Mannose 6-phosphate. D-Mannose 6-phosphate <=> D-Fructose 6-phosphate (R00772, EC 5.3.1.8). Catalysed by mannose-1-phosphate guanylyltransferase / mannose-6-phosphate isomerase: Thivi_2629.
* D-Mannose 6-phosphate <=> D-Mannose 1-phosphate (R01818, EC 5.4.2.8). Catalysed by phosphomannomutase: Thivi_3375.
* D-Mannose 1-phosphate <=> GDP-mannose. GTP + D-Mannose 1-phosphate <=> Diphosphate + GDP-mannose (R00885, EC 2.7.7.13). Catalysed by mannose-1-phosphate guanylyltransferase / mannose-6-phosphate isomerase: Thivi_2629.
* Anthraniloyl-CoA <=> 2-Methylquinolin-4-ol. Anthraniloyl-CoA + 2 Malonyl-CoA <=> 2-Methylquinolin-4-ol + 3 CO2 + 3 CoA (R12049, EC 2.3.1.-). Catalysed by acyl carrier protein: Thivi_0019, Thivi_2247.
* Indoleglycerol phosphate <=> Indole. Indoleglycerol phosphate <=> Indole + D-Glyceraldehyde 3-phosphate (R02340, EC 4.2.1.20). Catalysed by tryptophan synthase alpha chain: Thivi_0916; tryptophan synthase beta chain: Thivi_0917; tryptophan synthase beta chain: Thivi_0558.
* L-Methionine <=> S-Adenosyl-L-methionine. Orthophosphate + Diphosphate + S-Adenosyl-L-methionine <=> ATP + L-Methionine + H2O (R00177, EC 2.5.1.6). Catalysed by S-adenosylmethionine synthetase: Thivi_2350.
* L-Serine <=> O-Acetyl-L-serine. L-Serine + Acetyl-CoA <=> O-Acetyl-L-serine + CoA (R00586, EC 2.3.1.30). Catalysed by serine O-acetyltransferase: Thivi_1637, Thivi_3143.
* gamma-Carotene <=> 1'-Hydroxy-gamma-carotene. gamma-Carotene + H2O <=> 1'-Hydroxy-gamma-carotene (R07516, EC 4.2.1.131). Catalysed by carotenoid 1,2-hydratase: Thivi_2016.
* 1'-Hydroxy-1',2'-dihydro-beta,psi-caroten-4'-one <=> Thiothece-474. 1'-Hydroxy-1',2'-dihydro-beta,psi-caroten-4'-one + S-Adenosyl-L-methionine <=> Thiothece-474 + S-Adenosyl-L-homocysteine (R12753, EC 2.1.1.210). Catalysed by demethylspheroidene O-methyltransferase: Thivi_2013.
* Chorismate <=> Prephenate (R01715, EC 5.4.99.5). Catalysed by chorismate mutase / prephenate dehydratase: Thivi_2123.
* Prephenate <=> Phenylpyruvate. Prephenate <=> Phenylpyruvate + H2O + CO2 (R01373, EC 4.2.1.51). Catalysed by chorismate mutase / prephenate dehydratase: Thivi_2123.
* Phenylpyruvate <=> L-Phenylalanine. L-Phenylalanine + 2-Oxoglutarate <=> Phenylpyruvate + L-Glutamate (R00694, EC 2.6.1.1, 2.6.1.9). Catalysed by aspartate aminotransferase: Thivi_2619; histidinol-phosphate aminotransferase: Thivi_2124, Thivi_3225.
* L-Arogenate <=> L-Phenylalanine. L-Arogenate <=> L-Phenylalanine + H2O + CO2 (R00691, EC 4.2.1.51). Catalysed by chorismate mutase / prephenate dehydratase: Thivi_2123.
* L-Glutamate + L-Cysteine => gamma-L-Glutamyl-L-cysteine. ATP + L-Glutamate + L-Cysteine <=> ADP + Orthophosphate + gamma-L-Glutamyl-L-cysteine (R00894, EC 6.3.2.2). Catalysed by glutamate---cysteine ligase: Thivi_3368.
* L-Histidine => Hercynine. L-Histidine + 3 S-Adenosyl-L-methionine + H+ <=> Hercynine + 3 S-Adenosyl-L-homocysteine (R01169, EC 2.1.1.44). Catalysed by L-histidine Nalpha-methyltransferase: Thivi_3281.
* trans,trans-Farnesyl diphosphate <=> di-trans,poly-cis-Undecaprenyl diphosphate. trans,trans-Farnesyl diphosphate + 8 Isopentenyl diphosphate <=> di-trans,poly-cis-Undecaprenyl diphosphate + 8 Diphosphate (R06447, EC 2.5.1.31). Catalysed by undecaprenyl diphosphate synthase: Thivi_2749.
* trans,trans-Farnesyl diphosphate <=> all-trans-Octaprenyl diphosphate. trans,trans-Farnesyl diphosphate + 5 Isopentenyl diphosphate <=> all-trans-Octaprenyl diphosphate + 5 Diphosphate (R09248, EC 2.5.1.90). Catalysed by octaprenyl-diphosphate synthase: Thivi_2546.
* Acyl-carrier protein + Malonyl-CoA <=> Malonyl-[acyl-carrier protein]. Malonyl-CoA + Acyl-carrier protein <=> CoA + Malonyl-[acyl-carrier protein] (R01626, EC 2.3.1.39). Catalysed by [acyl-carrier-protein] S-malonyltransferase: Thivi_0017.
* Acetyl-CoA <=> Malonyl-CoA. ATP + Acetyl-CoA + HCO3- <=> ADP + Orthophosphate + Malonyl-CoA (R00742, EC 6.4.1.2). Catalysed by acetyl-CoA carboxylase, biotin carboxylase subunit: Thivi_1101; acetyl-CoA carboxylase carboxyl transferase subunit alpha: Thivi_0840; acetyl-CoA carboxylase carboxyl transferase subunit beta: Thivi_0915; acetyl-CoA carboxylase biotin carboxyl carrier protein: Thivi_1100.
* Acetate <=> Acetyl-CoA. ATP + Acetate + CoA <=> AMP + Diphosphate + Acetyl-CoA (R00235, EC 6.2.1.1). Catalysed by acetyl-CoA synthetase: Thivi_0244.
* cis-beta-D-Glucosyl-2-hydroxycinnamate <=> cis-2-Hydroxycinnamate. cis-beta-D-Glucosyl-2-hydroxycinnamate + H2O <=> cis-2-Hydroxycinnamate + D-Glucose (R04998, EC 3.2.1.21). Catalysed by beta-glucosidase: Thivi_0269, Thivi_4497.
* Malonyl-CoA <=> Dodecanoyl-[acyl-carrier protein]. Malonyl-CoA + Acetyl-CoA <=> Dodecanoyl-[acyl-carrier protein] (R11671). Catalysed by 3-oxoacyl-[acyl-carrier protein] reductase: Thivi_0018, Thivi_3267; enoyl-[acyl-carrier protein] reductase I: Thivi_0899, Thivi_0978; [acyl-carrier-protein] S-malonyltransferase: Thivi_0017.
* L-Aspartate <=> Oxaloacetate. L-Aspartate + 2-Oxoglutarate <=> Oxaloacetate + L-Glutamate (R00355, EC 2.6.1.1). Catalysed by aspartate aminotransferase: Thivi_2619.
* Pyruvate <=> Phosphoenolpyruvate. ATP + Pyruvate + H2O <=> AMP + Phosphoenolpyruvate + Orthophosphate (R00199, EC 2.7.9.2). Catalysed by pyruvate, water dikinase: Thivi_1903.
* Pyruvate <=> Phosphoenolpyruvate. ATP + Pyruvate <=> ADP + Phosphoenolpyruvate (R00200, EC 2.7.1.40). Catalysed by pyruvate kinase: Thivi_2343, Thivi_2419.
* Pyruvate <=> Acetyl-CoA. Pyruvate + CoA + NAD+ <=> Acetyl-CoA + CO2 + NADH + H+ (R00209, EC 1.2.1.104). Catalysed by pyruvate dehydrogenase E1 component: Thivi_3407; dihydrolipoyl dehydrogenase: Thivi_0001, Thivi_3404; pyruvate dehydrogenase E2 component (dihydrolipoyllysine-residue acetyltransferase): Thivi_3406.
* Pyruvate <=> Acetyl-CoA. 2 Reduced ferredoxin + Acetyl-CoA + CO2 + 2 H+ <=> 2 Oxidized ferredoxin + Pyruvate + CoA (R01196, EC 1.2.7.1). Catalysed by pyruvate-ferredoxin/flavodoxin oxidoreductase: Thivi_3180, Thivi_3813.
* Oxaloacetate <=> Phosphoenolpyruvate. GTP + Oxaloacetate <=> GDP + Phosphoenolpyruvate + CO2 (R00431, EC 4.1.1.32). Catalysed by phosphoenolpyruvate carboxykinase (GTP): Thivi_0237.
* Oxaloacetate <=> Phosphoenolpyruvate. ITP + Oxaloacetate <=> IDP + Phosphoenolpyruvate + CO2 (R00726, EC 4.1.1.32). Catalysed by phosphoenolpyruvate carboxykinase (GTP): Thivi_0237.
* 4-Coumarate <=> 4-Hydroxystyrene. 4-Coumarate <=> 4-Hydroxystyrene + CO2 (R02952, EC 4.1.1.102). Catalysed by flavin prenyltransferase: Thivi_3617.
* Sinapyl alcohol <=> Syringyl lignin (R03919, EC 1.11.1.21). Catalysed by catalase-peroxidase: Thivi_1729, Thivi_4494.
* L-Tyrosine <=> 3-(4-Hydroxyphenyl)pyruvate. L-Tyrosine + 2-Oxoglutarate <=> 3-(4-Hydroxyphenyl)pyruvate + L-Glutamate (R00734, EC 2.6.1.1, 2.6.1.9). Catalysed by aspartate aminotransferase: Thivi_2619; histidinol-phosphate aminotransferase: Thivi_2124, Thivi_3225.
* Coniferyl alcohol <=> Guaiacyl lignin (R02596, EC 1.11.1.21). Catalysed by catalase-peroxidase: Thivi_1729, Thivi_4494.
* 4-Coumaryl alcohol <=> p-Hydroxyphenyl lignin (R04007, EC 1.11.1.21). Catalysed by catalase-peroxidase: Thivi_1729, Thivi_4494.
* Geranylgeranyl diphosphate <=> Phytyl diphosphate. Geranylgeranyl diphosphate + 3 H+ + 3 NADPH <=> Phytyl diphosphate + 3 NADP+ (R02063, EC 1.3.1.83). Catalysed by geranylgeranyl diphosphate/geranylgeranyl-bacteriochlorophyllide a reductase: Thivi_2414.
* all-trans-Neurosporene <=> Chloroxanthin. all-trans-Neurosporene + H2O <=> Chloroxanthin (R07532, EC 4.2.1.131). Catalysed by carotenoid 1,2-hydratase: Thivi_2016.
* Chloroxanthin <=> 3,4-Dihydrospheroidene. Chloroxanthin + S-Adenosyl-L-methionine <=> 3,4-Dihydrospheroidene + S-Adenosyl-L-homocysteine (R07533, EC 2.1.1.210). Catalysed by demethylspheroidene O-methyltransferase: Thivi_2013.
* Chloroxanthin <=> Demethylspheroidene (R07534, EC 1.3.99.27). Catalysed by 1-hydroxycarotenoid 3,4-desaturase: Thivi_2015.
* Demethylspheroidene <=> Spheroidene. Demethylspheroidene + S-Adenosyl-L-methionine <=> Spheroidene + S-Adenosyl-L-homocysteine (R07535, EC 2.1.1.210). Catalysed by demethylspheroidene O-methyltransferase: Thivi_2013.
* Spheroidene <=> Hydroxyspheroidene. Spheroidene + H2O <=> Hydroxyspheroidene (R07536, EC 4.2.1.131). Catalysed by carotenoid 1,2-hydratase: Thivi_2016.
* Spheroidenone <=> Hydroxyspheroidenone. Spheroidenone + H2O <=> Hydroxyspheroidenone (R07539, EC 4.2.1.131). Catalysed by carotenoid 1,2-hydratase: Thivi_2016.
* Dimethylallyl diphosphate <=> tRNA containing 6-isopentenyladenosine. Dimethylallyl diphosphate + tRNA adenine <=> Diphosphate + tRNA containing 6-isopentenyladenosine (R01122, EC 2.5.1.75). Catalysed by tRNA dimethylallyltransferase: Thivi_0408.
* Dimethylallyl diphosphate <=> 1-Hydroxy-2-methyl-2-butenyl 4-diphosphate. Dimethylallyl diphosphate + 2 Oxidized ferredoxin + H2O <=> 1-Hydroxy-2-methyl-2-butenyl 4-diphosphate + 2 Reduced ferredoxin + 2 H+ (R08210, EC 1.17.7.4). Catalysed by 4-hydroxy-3-methylbut-2-en-1-yl diphosphate reductase: Thivi_4529.
* Menaquinone <=> Menaquinol. Menaquinone + H+ + NADH <=> Menaquinol + NAD+ (R02964, EC 1.6.5.2). Catalysed by NAD(P)H dehydrogenase (quinone): Thivi_1136.
* Phylloquinol <=> Phylloquinone. Phylloquinone + NADH + H+ <=> Phylloquinol + NAD+ (R03816, EC 1.6.5.2). Catalysed by NAD(P)H dehydrogenase (quinone): Thivi_1136.
* (S)-2-Acetolactate <=> (R)-Acetoin. (S)-2-Acetolactate <=> (R)-Acetoin + CO2 (R02948, EC 4.1.1.5). Catalysed by acetolactate decarboxylase: Thivi_3257.
* 2-Oxoglutarate <=> Succinyl-CoA. 2-Oxoglutarate + CoA + NAD+ <=> Succinyl-CoA + CO2 + NADH + H+ (R08549, EC 1.2.1.105). Catalysed by 2-oxoglutarate dehydrogenase E1 component: Thivi_3855; dihydrolipoyl dehydrogenase: Thivi_0001, Thivi_3404; 2-oxoglutarate dehydrogenase E2 component (dihydrolipoamide succinyltransferase): Thivi_3854.
* L-Glutamate <=> 2-Oxoglutarate. 2 L-Glutamate + NADP+ <=> L-Glutamine + 2-Oxoglutarate + NADPH + H+ (R00114, EC 1.4.1.13). Catalysed by glutamate synthase (NADPH) large chain: Thivi_2860; glutamate synthase (NADPH) small chain: Thivi_2861.
* L-Glutamate <=> L-Glutamyl 5-phosphate. ATP + L-Glutamate <=> ADP + L-Glutamyl 5-phosphate (R00239, EC 2.7.2.11). Catalysed by glutamate 5-kinase: Thivi_2542.
* L-Glutamate <=> N-Acetyl-L-glutamate. Acetyl-CoA + L-Glutamate <=> CoA + N-Acetyl-L-glutamate (R00259, EC 2.3.1.1). Catalysed by glutamate N-acetyltransferase / amino-acid N-acetyltransferase: Thivi_2308; amino-acid N-acetyltransferase: Thivi_3577.
* N-Acetyl-L-glutamate <=> N-Acetyl-L-glutamate 5-phosphate. ATP + N-Acetyl-L-glutamate <=> ADP + N-Acetyl-L-glutamate 5-phosphate (R02649, EC 2.7.2.8). Catalysed by acetylglutamate kinase: Thivi_2715.
* Links L-2,4-Diaminobutanoate and 1,3-Diaminopropane. L-2,4-Diaminobutanoate <=> 1,3-Diaminopropane + CO2 (R07650, EC 4.1.1.86). Catalysed by L-2,4-diaminobutyrate decarboxylase: Thivi_2187, Thivi_4128.
* Uroporphyrinogen I <=> Coproporphyrinogen I. Uroporphyrinogen I <=> Coproporphyrinogen I + 4 CO2 (R04972, EC 4.1.1.37). Catalysed by uroporphyrinogen decarboxylase: Thivi_2894.
* Coproporphyrinogen III <=> Coproporphyrin III. Coproporphyrinogen III + 3 Oxygen <=> Coproporphyrin III + 3 Hydrogen peroxide (R04178, EC 1.3.3.15). Catalysed by protoporphyrinogen/coproporphyrinogen III oxidase: Thivi_2837.
* Protoporphyrin <=> Magnesium protoporphyrin. ATP + Protoporphyrin + Magnesium cation + H2O <=> ADP + Orthophosphate + Magnesium protoporphyrin + 2 H+ (R03877, EC 6.6.1.1). Catalysed by magnesium chelatase subunit H: Thivi_2408; magnesium chelatase subunit D: Thivi_1845; magnesium chelatase subunit I: Thivi_1846.
* Magnesium protoporphyrin <=> Magnesium protoporphyrin monomethyl ester. S-Adenosyl-L-methionine + Magnesium protoporphyrin <=> S-Adenosyl-L-homocysteine + Magnesium protoporphyrin monomethyl ester (R04237, EC 2.1.1.11). Catalysed by magnesium-protoporphyrin O-methyltransferase: Thivi_2406.
* 13(1)-Oxo-magnesium-protoporphyrin IX 13-monomethyl ester <=> Divinylprotochlorophyllide. 13(1)-Oxo-magnesium-protoporphyrin IX 13-monomethyl ester + S-Adenosyl-L-methionine <=> Divinylprotochlorophyllide + 5'-Deoxyadenosine + L-Methionine (R06270, EC 1.21.98.3). Catalysed by anaerobic magnesium-protoporphyrin IX monomethyl ester cyclase: Thivi_1709, Thivi_2401.
* 13(1)-Hydroxy-magnesium-protoporphyrin IX 13-monomethyl ester <=> 13(1)-Oxo-magnesium-protoporphyrin IX 13-monomethyl ester. 13(1)-Hydroxy-magnesium-protoporphyrin IX 13-monomethyl ester + S-Adenosyl-L-methionine <=> 13(1)-Oxo-magnesium-protoporphyrin IX 13-monomethyl ester + 5'-Deoxyadenosine + L-Methionine (R06269, EC 1.21.98.3). Catalysed by anaerobic magnesium-protoporphyrin IX monomethyl ester cyclase: Thivi_1709, Thivi_2401.
* Magnesium protoporphyrin monomethyl ester <=> 13(1)-Hydroxy-magnesium-protoporphyrin IX 13-monomethyl ester. Magnesium protoporphyrin monomethyl ester + S-Adenosyl-L-methionine + H2O <=> 13(1)-Hydroxy-magnesium-protoporphyrin IX 13-monomethyl ester + 5'-Deoxyadenosine + L-Methionine (R06268, EC 1.21.98.3). Catalysed by anaerobic magnesium-protoporphyrin IX monomethyl ester cyclase: Thivi_1709, Thivi_2401.
* 3-Phospho-D-glycerate <=> 3-Phospho-D-glyceroyl phosphate. ATP + 3-Phospho-D-glycerate <=> ADP + 3-Phospho-D-glyceroyl phosphate (R01512, EC 2.7.2.3). Catalysed by phosphoglycerate kinase: Thivi_2344.
* 3-Phospho-D-glycerate <=> 3-Phosphonooxypyruvate. 3-Phospho-D-glycerate + NAD+ <=> 3-Phosphonooxypyruvate + NADH + H+ (R01513, EC 1.1.1.95). Catalysed by D-3-phosphoglycerate dehydrogenase / 2-oxoglutarate reductase: Thivi_2122.
* L-Serine <=> Pyruvate. L-Serine <=> Pyruvate + Ammonia (R00220, EC 4.3.1.19). Catalysed by threonine dehydratase: Thivi_3675.
* L-Serine <=> O-Phospho-L-serine. O-Phospho-L-serine + H2O <=> L-Serine + Orthophosphate (R00582, EC 3.1.3.3). Catalysed by phosphoserine phosphatase: Thivi_0217.
* O-Phospho-L-serine <=> 3-Phosphonooxypyruvate. O-Phospho-L-serine + 2-Oxoglutarate <=> 3-Phosphonooxypyruvate + L-Glutamate (R04173, EC 2.6.1.52). Catalysed by phosphoserine aminotransferase: Thivi_0640, Thivi_2121.
* L-Homocysteine <=> L-Methionine. 5-Methyltetrahydrofolate + L-Homocysteine <=> Tetrahydrofolate + L-Methionine (R00946, EC 2.1.1.13). Catalysed by 5-methyltetrahydrofolate--homocysteine methyltransferase: Thivi_1704.
* 2-(2'-Methylthio)ethylmalic acid <=> 3-(2'-Methylthio)ethylmalic acid (R08620, EC 4.2.1.170). Catalysed by 3-isopropylmalate/(R)-2-methylmalate dehydratase large subunit: Thivi_0924.
* 2-Oxo-5-methylthiopentanoic acid <=> Homomethionine. 2-Oxo-5-methylthiopentanoic acid + L-Amino acid <=> Homomethionine + 2-Oxo acid (R08622, EC 2.6.1.-). Catalysed by branched-chain amino acid aminotransferase: Thivi_0737.
* L-Homocysteine <=> L-Methionine. 5-Methyltetrahydropteroyltri-L-glutamate + L-Homocysteine <=> Tetrahydropteroyltri-L-glutamate + L-Methionine (R04405, EC 2.1.1.14). Catalysed by 5-methyltetrahydropteroyltriglutamate--homocysteine methyltransferase: Thivi_1686.
* D-Glycerate <=> 2-Phospho-D-glycerate. D-Glycerate + ATP <=> 2-Phospho-D-glycerate + ADP (R08572, EC 2.7.1.165). Catalysed by glycerate 2-kinase: Thivi_1024.
* 2-Phospho-D-glycerate <=> Phosphoenolpyruvate. 2-Phospho-D-glycerate <=> Phosphoenolpyruvate + H2O (R00658, EC 4.2.1.11). Catalysed by enolase 1/2/3: Thivi_3975.
* 2-Phospho-D-glycerate <=> 3-Phospho-D-glycerate (R01518, EC 5.4.2.12). Catalysed by 2,3-bisphosphoglycerate-independent phosphoglycerate mutase: Thivi_4328.
